Oxidative phosphorylation - Brucella ceti TE10759-12
KEGG pathway bcet00190
Organism: Brucella ceti TE10759-12 (Prokaryotes > Bacteria > Alphaproteobacteria > Brucella)
The steps and any description are KEGG's general ones. This genome's genes are matched to them by orthology.
Only part of this genome's gene assignments is listed here.
Class: Metabolism > Energy metabolism

Reactions
  Succinate + Quinone => Fumarate + Hydroquinone. Quinone + Succinate <=> Hydroquinone + Fumarate (R02164, EC 1.3.5.1). Catalysed by succinate dehydrogenase flavoprotein subunit: sdhA (V910_100153); succinate dehydrogenase iron-sulfur subunit: V910_100154; succinate dehydrogenase cytochrome b subunit: V910_100151; succinate dehydrogenase membrane anchor subunit: V910_100152.
  Ubiquinone + NADH + H+ => Ubiquinol + NAD+. Ubiquinone + NADH + H+ + 4 H+ <=> Ubiquinol + NAD+ + 4 H+ (R11945, EC 7.1.1.2). Catalysed by NADH-quinone oxidoreductase subunit A: V910_101173; NADH-quinone oxidoreductase subunit B: V910_101172; NADH-quinone oxidoreductase subunit C: V910_101171; NADH-quinone oxidoreductase subunit D: V910_101170; NADH-quinone oxidoreductase subunit E: V910_101169; NADH-quinone oxidoreductase subunit F: V910_101168; NADH-quinone oxidoreductase subunit G: V910_101167; NADH-quinone oxidoreductase subunit H: V910_101166; NADH-quinone oxidoreductase subunit I: V910_101165; NADH-quinone oxidoreductase subunit J: V910_101164; NADH-quinone oxidoreductase subunit K: nuoK (V910_101163); NADH-quinone oxidoreductase subunit L: V910_101162; NADH-quinone oxidoreductase subunit M: V910_101161; NADH-quinone oxidoreductase subunit N: V910_101160.

Other genes on the map
  V910_101583: cbb3-type cytochrome c oxidase subunit I [K00404; EC 7.1.1.9]
  ccoO (V910_101584): cytochrome c oxidase cbb3-type subunit II [K00405]
  V910_100467: ubiquinol-cytochrome C reductase IRON-sulfur subunit [K00411; EC 7.1.1.8]
  V910_200736: ybgT protein [K00424; EC 7.1.1.7]
  V910_200738: Cytochrome D ubiquinol oxidase subunit I [K00425; EC 7.1.1.7]
  V910_200737: cytochrome d ubiquinol oxidase, subunit II [K00426; EC 7.1.1.7]
  V910_101224: Polyphosphate kinase [K00937; EC 2.7.4.1]
  V910_100070: inorganic pyrophosphatase [K01507; EC 3.6.1.1]
  V910_101568: ATP synthase F0F1 subunit A [K02108]
  V910_101567: ATP synthase subunit C [K02110]
  V910_100241: ATP synthase F1 subunit alpha [K02111; EC 7.1.2.2, 7.2.2.1]
  V910_100243: ATP synthase F1 sector subunit beta [K02112; EC 7.1.2.2, 7.2.2.1]
  atpC (V910_100244): F-type H+-transporting ATPase subunit epsilon [K02114]
  cyoE (V910_101491): protoheme IX farnesyltransferase [K02257; EC 2.5.1.141]
  V910_101190: putative cytochrome c oxidase assembly protein [K02259; EC 1.17.99.9]
  V910_101492: cytochrome c oxidase subunit I [K02274; EC 7.1.1.9]
  V910_101493: cytochrome c oxidase subunit II [K02275; EC 7.1.1.9]
  V910_101488: cytochrome c oxidase polypeptide III [K02276; EC 7.1.1.9]
  V910_101923: cytochrome O ubiquinol oxidase subunit II [K02297; EC 7.1.1.3]
  cyoB (V910_101922): cytochrome o ubiquinol oxidase subunit I [K02298; EC 7.1.1.3]
  V910_200763: NADH dehydrogenase [K03885; EC 1.6.5.9]
  V910_201032: Cytochrome c heme-binding site [K08738]

Modules complete in this genome
  Cytochrome c oxidase, cbb3-type (M00156)
  Cytochrome bd ubiquinol oxidase (M00153)
  NADH:quinone oxidoreductase, prokaryotes (M00144)
  Succinate dehydrogenase, prokaryotes (M00149)
  Cytochrome bc1 complex respiratory unit (M00151)
  Cytochrome c oxidase, prokaryotes (M00155)
  F-type ATPase, prokaryotes and chloroplasts (M00157)
